Nicotinate and nicotinamide metabolism in an organism or community that the file does not name
Subsystem of Sulfadiazine-degrading microbial community (Dengtongchu/Community_gsmm), a genome-scale metabolic model of an organism or community that the file does not name. It holds 35 reactions and 34 genes.
The model file names no subsystems; reactions are grouped by the subsystem or pathway that their identifiers have in BiGG, VMH, KEGG or MetaCyc, so a group may be only a fragment of its pathway.

reaction | equation | compartment | EC | gene rule | PMID
L-aspartate oxidase | L-Aspartate + O2 → Hydrogen peroxide + H+ + Iminoaspartate | cytosol | 1.4.3.16 | G_XPP26163_1 [XPP26163_1_Leucobacter_sp__isolate_H4] | -
Quinolinate synthase | Dihydroxyacetone phosphate + Iminoaspartate → 2 H2O + Phosphate + Quinolinate | cytosol | 2.5.1.72 | G_XPP26164_1 [XPP26164_1_Leucobacter_sp__isolate_H4] | -
Nicotinate-nucleotide diphosphorylase (carboxylating) | 2 H+ + 5-Phospho-alpha-D-ribose 1-diphosphate + Quinolinate → CO2 + Nicotinate D-ribonucleotide + Diphosphate | cytosol | 2.4.2.19 | G_XPP26162_1 [XPP26162_1_Leucobacter_sp__isolate_H4] | -
NAPRTase (rev) | H+ + Nicotinate + 5-Phospho-alpha-D-ribose 1-diphosphate ⇌ Nicotinate D-ribonucleotide + Diphosphate | cytosol | 2.4.2.11 | G_XPP27943_1 [XPP27943_1_Leucobacter_sp__isolate_H4] | -
Nicotinate-nucleotide adenylyltransferase | ATP + H+ + Nicotinate D-ribonucleotide ⇌ Deamino-NAD+ + Diphosphate | cytosol | 2.7.7.1, 2.7.7.18 | G_XPP25782_1 [XPP25782_1_Leucobacter_sp__isolate_H4] | -
NAD synthase (nh3) | ATP + Deamino-NAD+ + Ammonium → AMP + H+ + NAD+ + Diphosphate | cytosol | 6.3.1.5, 6.3.5.1 | G_XPP25445_1 [XPP25445_1_Leucobacter_sp__isolate_H4] | -
NAD diphosphatase | H2O + NAD+ → AMP + 2 H+ + NMN | cytosol | 3.6.1.22, 3.6.1.9 | G_XPP25571_1 [XPP25571_1_Leucobacter_sp__isolate_H4] or G_XPP25677_1 [XPP25677_1_Leucobacter_sp__isolate_H4] | -
Nicotinamide-nucleotide adenylyltransferase | ATP + H+ + NMN → NAD+ + Diphosphate | cytosol | 2.7.7.1, 2.7.7.18 | G_XPP25782_1 [XPP25782_1_Leucobacter_sp__isolate_H4] | -
Nicotinamide-nucleotide amidase | H2O + NMN → Ammonium + Nicotinate D-ribonucleotide | cytosol | 3.5.1.42 | G_XPP26715_1 [XPP26715_1_Leucobacter_sp__isolate_H4] | -
NAD kinase | ATP + NAD+ → ADP + H+ + NADP+ | cytosol | 2.7.1.23 | G_XPP26599_1 [XPP26599_1_Leucobacter_sp__isolate_H4] | -
NAD nucleosidase | H2O + NAD+ → ADPribose + H+ + Nicotinamide | cytosol | 3.2.2.5, 3.2.2.6, 3.5.1.- | - | -
Nicotinamidase | H2O + Nicotinamide → Nicotinate + Ammonium | cytosol | 3.5.1.19 | G_XPP25475_1 [XPP25475_1_Leucobacter_sp__isolate_H4] or G_XPP26956_1 [XPP26956_1_Leucobacter_sp__isolate_H4] | -
6 hydroxynicotinic acid monooxygenase | 6-Hydroxynicotinate + 2 H+ + NADH + O2 → CO2 + 2,5-Dihydroxypyridine + H2O + NAD+ | cytosol | 1.14.13.114 | - | -
2 5 dihydroxypyridine dioxygenase | 2,5-Dihydroxypyridine + O2 → H+ + N-Formyl maleamic acid | cytosol | 1.13.11.9 | - | -
N Formyl maleate deformylase | H2O + N-Formyl maleamic acid → Formate + H+ + Maleamate | cytosol | 3.5.1.106 | - | -
Pyrazinamidase | H2O + Maleamate → Maleate + Ammonium | cytosol | 3.5.1.107 | G_XPB96248_1 [XPB96248_1_Nocardioides_sp__T5] | -
L-aspartate oxidase | L-Aspartate + O2 → Hydrogen peroxide + H+ + Iminoaspartate | cytosol | 1.4.3.16 | G_XPB94972_1 [XPB94972_1_Nocardioides_sp__T5] | -
Quinolinate synthase | Dihydroxyacetone phosphate + Iminoaspartate → 2 H2O + Phosphate + Quinolinate | cytosol | 2.5.1.72 | G_XPB93013_1 [XPB93013_1_Nocardioides_sp__T5] | -
Nicotinate-nucleotide diphosphorylase (carboxylating) | 2 H+ + 5-Phospho-alpha-D-ribose 1-diphosphate + Quinolinate → CO2 + Nicotinate D-ribonucleotide + Diphosphate | cytosol | 2.4.2.19 | G_XPB94973_1 [XPB94973_1_Nocardioides_sp__T5] | -
NAPRTase (rev) | H+ + Nicotinate + 5-Phospho-alpha-D-ribose 1-diphosphate ⇌ Nicotinate D-ribonucleotide + Diphosphate | cytosol | 2.4.2.11 | G_XPB96711_1 [XPB96711_1_Nocardioides_sp__T5] | -
Nicotinate-nucleotide adenylyltransferase | ATP + H+ + Nicotinate D-ribonucleotide ⇌ Deamino-NAD+ + Diphosphate | cytosol | 2.7.7.1, 2.7.7.18 | G_XPB92891_1 [XPB92891_1_Nocardioides_sp__T5] or G_XPB96650_1 [XPB96650_1_Nocardioides_sp__T5] | -
Deamino-NAD+ nucleotidohydrolase | Deamino-NAD+ + H2O → AMP + 2 H+ + Nicotinate D-ribonucleotide | cytosol | 3.6.1.22, 3.6.1.9 | G_XPB93347_1 [XPB93347_1_Nocardioides_sp__T5] or G_XPB96559_1 [XPB96559_1_Nocardioides_sp__T5] | -
5'-nucleotidase | H2O + Nicotinate D-ribonucleotide → Nicotinate D-ribonucleoside + Phosphate | cytosol | 3.1.3.-, 3.1.3.5 | G_XPB93329_1 [XPB93329_1_Nocardioides_sp__T5] | -
NAD synthase (nh3) | ATP + Deamino-NAD+ + Ammonium → AMP + H+ + NAD+ + Diphosphate | cytosol | 6.3.1.5, 6.3.5.1 | G_XPB93619_1 [XPB93619_1_Nocardioides_sp__T5] | -
Nicotinate-mononucleotide adenylyltransferase | ATP + Deamino-NAD+ + L-Glutamine + H2O → AMP + L-Glutamate + H+ + NAD+ + Diphosphate | cytosol | 6.3.5.1 | G_XPB93619_1 [XPB93619_1_Nocardioides_sp__T5] or G_XPB96068_1 [XPB96068_1_Nocardioides_sp__T5] | -
NAD diphosphatase | H2O + NAD+ → AMP + 2 H+ + NMN | cytosol | 3.6.1.22, 3.6.1.9 | G_XPB93228_1 [XPB93228_1_Nocardioides_sp__T5] or G_XPB93347_1 [XPB93347_1_Nocardioides_sp__T5] or G_XPB95674_1 [XPB95674_1_Nocardioides_sp__T5] | -
Nicotinamide-nucleotide adenylyltransferase | ATP + H+ + NMN → NAD+ + Diphosphate | cytosol | 2.7.7.1, 2.7.7.18 | G_XPB92891_1 [XPB92891_1_Nocardioides_sp__T5] or G_XPB96650_1 [XPB96650_1_Nocardioides_sp__T5] | -
Nicotinamide-nucleotide amidase | H2O + NMN → Ammonium + Nicotinate D-ribonucleotide | cytosol | 3.5.1.42 | G_XPB96429_1 [XPB96429_1_Nocardioides_sp__T5] | -
Nicotinamide ribonucleotide phosphohydrolase | H2O + NMN → Phosphate + N Ribosylnicotinamide | cytosol | 3.1.3.-, 3.1.3.5 | G_XPB93329_1 [XPB93329_1_Nocardioides_sp__T5] | -
Purine nucleoside phosphorylase | Phosphate + N Ribosylnicotinamide ⇌ H+ + Nicotinamide + Alpha-D-Ribose 1-phosphate | cytosol | 2.4.2.1 | G_XPB95672_1 [XPB95672_1_Nocardioides_sp__T5] | -
Nicotinamidase | H2O + Nicotinamide → Nicotinate + Ammonium | cytosol | 3.5.1.19 | G_XPB93285_1 [XPB93285_1_Nocardioides_sp__T5] or G_XPB93357_1 [XPB93357_1_Nocardioides_sp__T5] or G_XPB94914_1 [XPB94914_1_Nocardioides_sp__T5] | -
Ribosylnicotinamide kinase | ATP + N Ribosylnicotinamide → ADP + H+ + NMN | cytosol | 2.7.1.22 | - | -
NAD kinase | ATP + NAD+ → ADP + H+ + NADP+ | cytosol | 2.7.1.23 | G_XPB92585_1 [XPB92585_1_Nocardioides_sp__T5] | -
NAD nucleosidase | H2O + NAD+ → ADPribose + H+ + Nicotinamide | cytosol | 3.2.2.5, 3.2.2.6, 3.5.1.- | - | -
NAD transhydrogenase | NAD+ + NADPH → NADH + NADP+ | cytosol | 1.6.1.1, 1.6.1.2, 1.6.1.3 | G_XPB94667_1 [XPB94667_1_Nocardioides_sp__T5] or (G_XPB94666_1 [XPB94666_1_Nocardioides_sp__T5] and G_XPB94667_1 [XPB94667_1_Nocardioides_sp__T5]) | -

Genes: G_XPP26163_1, G_XPP25571_1, G_XPP25677_1, G_XPP26599_1, G_XPP25445_1, G_XPP27943_1, G_XPP25782_1, G_XPP26715_1, G_XPP25475_1, G_XPP26956_1, G_XPP26162_1, G_XPP26164_1, G_XPB94972_1, G_XPB93347_1, G_XPB96559_1, G_XPB93228_1, G_XPB95674_1, G_XPB92585_1, G_XPB93619_1, G_XPB96068_1, G_XPB94667_1, G_XPB94666_1, G_XPB96711_1, G_XPB92891_1, G_XPB96650_1, G_XPB96429_1, G_XPB93329_1, G_XPB93285_1, G_XPB93357_1, G_XPB94914_1, G_XPB94973_1, G_XPB95672_1, G_XPB96248_1, G_XPB93013_1